ubiquinol-10 biosynthesis (prokaryotic) in an organism or community that the file does not name
Subsystem of Andres (Talon-Jost/SynCom), a genome-scale metabolic model of an organism or community that the file does not name. It holds 12 reactions and 4 genes.

1. rxn03391, EC 2.1.1.201
   S-Adenosyl-L-methionine + 2-Hexaprenyl-6-methoxy-1,4-benzoquinone → H+ + S-Adenosyl-homocysteine + 2-Hexaprenyl-3-methyl-6-methoxy-1,4-benzoquinone  (cytosol)
   Genes: gnl_DSMZ_unitig_0_quiver_consensus_505190_504423

2. S-adenosyl-L-methionine:3-(all-trans-octaprenyl)benzene-1,2-diol 2-O-methyltransferase, EC 2.1.1.222
   S-Adenosyl-L-methionine + 2-Octaprenyl-6-hydroxyphenol ⇌ H+ + S-Adenosyl-homocysteine + 2-Octaprenyl-6-methoxyphenol  (cytosol)
   Genes: gnl_DSMZ_unitig_0_quiver_consensus_4983564_4984256

3. S-adenosyl-L-methionine:2-nonaprenyl-3-methyl-5-hydroxy-6-methoxy-1,4-benzoquinone 3-O-methyltransferase, EC 2.1.1.64
   S-Adenosyl-L-methionine + 3-Demethylubiquinone-9 ⇌ S-Adenosyl-homocysteine + Ubiquinone-9  (cytosol)
   Genes: gnl_DSMZ_unitig_0_quiver_consensus_4983561_4984253

4. 5-demethylubiquinone-8 methyltransferase, EC 2.1.1.64
   S-Adenosyl-L-methionine + 2-Octaprenyl-3-methyl-5-hydroxy-6-methoxy-1,4-benzoquinol ⇌ H+ + S-Adenosyl-homocysteine + Ubiquinol-8  (cytosol)
   Genes: gnl_DSMZ_unitig_0_quiver_consensus_4983561_4984253

5. 3-demethylubiquinone-9 3-o-methyltransferase, EC 2.1.1.64
   S-Adenosyl-L-methionine + 2-Octaprenyl-3-methyl-5-hydroxy-6-methoxy-1,4-benzoquinone ⇌ H+ + S-Adenosyl-homocysteine + Ubiquinone-8  (cytosol)
   Genes: gnl_DSMZ_unitig_0_quiver_consensus_4983561_4984253

6. S-adenosyl-L-methionine:3-polyprenylcatechol 1-O-methyltransferase, EC 2.1.1.222
   S-Adenosyl-L-methionine + 3-Polyprenylcatechol ⇌ H+ + S-Adenosyl-homocysteine + 2-Polyprenyl-6-methoxyphenol  (cytosol)
   Genes: gnl_DSMZ_unitig_0_quiver_consensus_4983564_4984256

7. R08781, EC 2.1.1.64
   S-Adenosyl-L-methionine + 2-Polyprenyl-3-methyl-5-hydroxy-6-methoxy-1,4-benzoquinone ⇌ H+ + S-Adenosyl-homocysteine + Q  (cytosol)
   Genes: gnl_DSMZ_unitig_0_quiver_consensus_4983561_4984253

8. rxn03397_c0, EC 2.1.1.201
   S-Adenosyl-L-methionine + 2-Octaprenyl-6-methoxy-1,4-benzoquinone → H+ + S-Adenosyl-homocysteine + 2-Octaprenyl-3-methyl-6-methoxy-1,4-benzoquinone  (cytosol)
   Genes: gnl_DSMZ_unitig_0_quiver_consensus_505190_504423

9. rxn03894, EC 2.5.1.39
   4-Hydroxybenzoate + all-trans-Hexaprenyl diphosphate → PPi + H+ + 3-Hexaprenyl-4-hydroxybenzoate  (cytosol)
   Genes: gnl_DSMZ_unitig_0_quiver_consensus_6925893_6926720

10. solanesyl-diphosphate:4-hydroxybenzoate nonaprenyltransferase, EC 2.5.1.39
   4-Hydroxybenzoate + Solanesyl diphosphate → PPi + H+ + Nonaprenyl-4-hydroxybenzoate  (cytosol)
   Genes: gnl_DSMZ_unitig_0_quiver_consensus_6925893_6926720

11. 2-Octaprenyl-6-methoxy-benzoquinol methylase, EC 2.1.1.201
   S-Adenosyl-L-methionine + 2-Octaprenyl-6-methoxy-1,4-benzoquinol → H+ + S-Adenosyl-homocysteine + 2-Octaprenyl3-methyl-6-methoxy- 1,4-benzoquinol  (cytosol)
   Genes: gnl_DSMZ_unitig_0_quiver_consensus_505190_504423

12. R08774, EC 2.1.1.201
   S-Adenosyl-L-methionine + 2-Polyprenyl-6-methoxy-1,4-benzoquinone → H+ + S-Adenosyl-homocysteine + 2-Polyprenyl-3-methyl-6-methoxy-1,4-benzoquinone  (cytosol)
   Genes: gnl_DSMZ_unitig_0_quiver_consensus_505190_504423

Genes: gnl_DSMZ_unitig_0_quiver_consensus_505190_504423, gnl_DSMZ_unitig_0_quiver_consensus_4983564_4984256, gnl_DSMZ_unitig_0_quiver_consensus_6925893_6926720, gnl_DSMZ_unitig_0_quiver_consensus_4983561_4984253